One subsystem of Serinicoccus-marinus (paromita98/RECONSTRUCTION-OF-GENOME-SCALE-METABOLIC-MODEL), a genome-scale metabolic model of Serinicoccus marinus: 79 reactions and 13 genes.

1. 2,5-dioxopentanoate:NADP+ 5-oxidoreductase, EC 1.2.1.26
   H2O + NADP + 2,5-Dioxopentanoate ⇌ 2 H+ + 2-Oxoglutarate + NADPH  (cytosol)
   Genes: NZ_CP043808_1_1073696_1075090 or NZ_CP043808_1_1169361_1170830 or NZ_CP043808_1_118565_117198 or NZ_CP043808_1_1233613_1234986 or NZ_CP043808_1_1243230_1244666
   KEGG R00264; MetaNetX MNXR106443

2. Ethanol:NAD+ oxidoreductase, EC 1.1.1.1
   NAD + Ethanol ⇌ H+ + NADH + Acetaldehyde  (cytosol)
   KEGG R00754; MetaNetX MNXR95725

3. Acetaldehyde:NAD+ oxidoreductase, EC 1.2.1.5
   H2O + NAD + Acetaldehyde → 2 H+ + NADH + Acetate  (cytosol)
   Genes: NZ_CP043808_1_1169361_1170830 or NZ_CP043808_1_118565_117186 or NZ_CP043808_1_1243230_1244666
   KEGG R00710; MetaNetX MNXR95749

4. 3-aminopropanal:NAD+ oxidoreductase, EC 1.2.1.5
   2 H+ + NADH + beta-Alanine ⇌ H2O + NAD + 3-Aminopropanal  (cytosol)
   Genes: NZ_CP043808_1_1169361_1170830 or NZ_CP043808_1_118565_117186 or NZ_CP043808_1_1243230_1244666
   KEGG R00904; MetaNetX MNXR95748

5. Glycerol:NAD+ oxidoreductase, EC 1.1.1.21, 1.1.1.139
   NAD + Glycerol ⇌ H+ + NADH + D-Glyceraldehyde  (cytosol)
   Genes: NZ_CP043808_1_1669640_1670455 or NZ_CP043808_1_2818949_2818134
   KEGG R01036; MetaNetX MNXR95709

6. D-Glyceraldehyde:NAD+ oxidoreductase, EC 1.2.1.3, 1.1.1.70
   H2O + NAD + D-Glyceraldehyde → 2 H+ + NADH + Glycerate  (cytosol)
   Genes: NZ_CP043808_1_1169361_1170830 or NZ_CP043808_1_118565_117198 or NZ_CP043808_1_1243230_1244666
   KEGG R01752; MetaNetX MNXR100310

7. 4-Aminobutyraldehyde:NAD+ oxidoreductase, EC 1.2.1.3, 1.1.1.70
   H2O + NADP + 4-Aminobutanal → 2 H+ + NADPH + GABA  (cytosol)
   Genes: NZ_CP043808_1_1169361_1170830 or NZ_CP043808_1_118565_117198 or NZ_CP043808_1_1243230_1244666
   KEGG R01986; MetaNetX MNXR94991

8. Retinol:NAD+ oxidoreductase, EC 1.1.1.1
   NAD + Retinol ⇌ H+ + NADH + Retinal  (cytosol)
   KEGG R02124; MetaNetX MNXR103439

9. Tryptamine:oxygen oxidoreductase(deaminating)(flavin-containing), EC 1.4.3.4, 1.4.3.9
   H2O + O2 + Tryptamine → H2O2 + NH3 + Indoleacetaldehyde  (cytosol)
   KEGG R02173; MetaNetX MNXR104952

10. Indole-3-acetaldehyde:NAD+ oxidoreductase, EC 1.2.1.3, 1.1.1.70
   H2O + NAD + Indoleacetaldehyde ⇌ 2 H+ + NADH + Indoleacetate  (cytosol)
   Genes: NZ_CP043808_1_1169361_1170830 or NZ_CP043808_1_118565_117198 or NZ_CP043808_1_1243230_1244666
   KEGG R02678; MetaNetX MNXR95744

11. UDPglucuronate beta-D-glucuronosyltransferase(acceptor-unspecific), EC 2.4.1.17
   UDPglucuronate + Estrone ⇌ UDP + Estrone glucuronide  (cytosol)
   KEGG R02358; MetaNetX MNXR107460

12. Propane-1,3-diol:NAD+ 1-oxidoreductase, EC 1.1.1.1
   H+ + NADH + Propanal ⇌ NAD + Optal  (cytosol)
   KEGG R02377; MetaNetX MNXR95727

13. Tyramine:oxygen oxidoreductase(deaminating)(flavin-containing), EC 1.4.3.4, 1.4.3.9
   H2O + O2 + Tyramine → H2O2 + NH3 + 4-Hydroxyphenylacetaldehyde  (cytosol)
   KEGG R02382; MetaNetX MNXR104996

14. 4-Hydroxyphenylethanol:NAD+ oxidoreductase, EC 1.1.1.1
   NAD + Tyrosol ⇌ H+ + NADH + 4-Hydroxyphenylacetaldehyde  (cytosol)
   KEGG R04304; MetaNetX MNXR108795

15. UDPglucuronate beta-D-glucuronosyltransferase(acceptor-unspecific), EC 2.4.1.17
   2 H+ + 2 UDPglucuronate + Bilirubin → 2 UDP + Bilirubin-bisglucuronoside  (cytosol)
   MetaNetX MNXR107483

16. UDPglucuronate beta-D-glucuronosyltransferase(acceptor-unspecific), EC 2.4.1.17
   UDPglucuronate + Androsterone ⇌ UDP + Androsterone glucuronide  (cytosol)
   KEGG R02478; MetaNetX MNXR107535

17. 17beta-hydroxysteroid UDP-glucuronosyltransferase, EC 2.4.1.17
   UDPglucuronate + Testosterone ⇌ UDP + Testosterone glucuronide  (cytosol)
   KEGG R02502; MetaNetX MNXR107547

18. Aminoacetone:oxygen oxidoreductase(deaminating)(flavin-containing), EC 1.4.3.4, 1.4.3.9
   H2O + O2 + Aminoacetone → H2O2 + NH3 + 2-Oxopropanal  (cytosol)
   KEGG R02529; MetaNetX MNXR95149

19. 4-[(1R)-2-Amino-1-hydroxyethyl]-1,2-benzenediol:oxygen oxidoreductase(deaminating)(flavin-containing), EC 1.4.3.4, 1.4.3.9
   H2O + O2 + Arterenol → H2O2 + NH3 + 3,4-Dihydroxymandelaldehyde  (cytosol)
   KEGG R02532; MetaNetX MNXR94988

20. 3,4-Dihydroxyphenylethyleneglycol:NAD+ oxidoreductase, EC 1.1.1.1
   NAD + 3,4-Dihydroxyphenylethyleneglycol ⇌ H+ + NADH + 3,4-Dihydroxymandelaldehyde  (cytosol)
   KEGG R04880; MetaNetX MNXR94833

21. 3,4-Dihydroxymandelaldehyde:NAD+ oxidoreductase, EC 1.2.1.5
   H2O + NAD + 3,4-Dihydroxymandelaldehyde ⇌ 2 H+ + NADH + Dihydroxymandelic acid  (cytosol)
   Genes: NZ_CP043808_1_1169361_1170830 or NZ_CP043808_1_118565_117186 or NZ_CP043808_1_1243230_1244666
   KEGG R04882; MetaNetX MNXR109188

22. 4-aminobutanal:NAD+ 1-oxidoreductase, EC 1.2.1.3, 1.1.1.70
   H2O + NAD + 4-Aminobutanal → 2 H+ + NADH + GABA  (cytosol)
   Genes: NZ_CP043808_1_1169361_1170830 or NZ_CP043808_1_118565_117198 or NZ_CP043808_1_1243230_1244666
   KEGG R02549; MetaNetX MNXR95191

23. Phenylethylalcohol:NAD+ oxidoreductase, EC 1.1.1.1
   NAD + 2-phenylethanol ⇌ H+ + NADH + alpha-Tolualdehyde  (cytosol)
   KEGG R02611; MetaNetX MNXR95722

24. Phenethylamine:oxygen oxidoreductase (deaminating), EC 1.4.3.4, 1.4.3.9
   H2O + O2 + Phenethylamine → H2O2 + NH3 + alpha-Tolualdehyde  (cytosol)
   KEGG R02613; MetaNetX MNXR102461

25. rxn02078, EC 2.4.1.17
   H+ + UDPglucuronate + Tretin M → UDP + Retinoyl glucuronide  (cytosol)
   KEGG R02902; MetaNetX MNXR107814

26. 5-Hydroxytryptamine:oxygen oxidoreductase(deaminating)(flavin-containing), EC 1.4.3.4, 1.4.3.9
   H2O + O2 + Serotonin → H2O2 + NH3 + 5-Hydroxyindoleacetaldehyde  (cytosol)
   KEGG R02908; MetaNetX MNXR95082

27. 5-Hydroxyindoleacetaldehyde:NAD+ oxidoreductase, EC 1.2.1.3, 1.1.1.70
   H2O + NAD + 5-Hydroxyindoleacetaldehyde ⇌ 2 H+ + NADH + 5-Hydroxyindoleacetate  (cytosol)
   Genes: NZ_CP043808_1_1169361_1170830 or NZ_CP043808_1_118565_117198 or NZ_CP043808_1_1243230_1244666
   KEGG R04903; MetaNetX MNXR109205

28. 4-[(1R)-1-Hydroxy-2-(methylamino)ethyl]-1,2-benzenediol:oxygen oxidoreductase(deaminating)(flavin-containing), EC 1.4.3.4, 1.4.3.9
   H2O + O2 + L-Adrenaline → H2O2 + Methanamine + 3,4-Dihydroxymandelaldehyde  (cytosol)
   KEGG R02919; MetaNetX MNXR107825

29. 2-Propyn-1-al:NAD+ oxidoreductase, EC 1.2.1.3, 1.1.1.70
   H2O + NAD + 2-Propyn-1-al ⇌ 2 H+ + NADH + Propynoate  (cytosol)
   Genes: NZ_CP043808_1_1169361_1170830 or NZ_CP043808_1_118565_117198 or NZ_CP043808_1_1243230_1244666
   KEGG R02940; MetaNetX MNXR107839

30. D-Glucuronolactone:NAD+ oxidoreductase, EC 1.2.1.3, 1.1.1.70
   2 H2O + NAD + Glucurone → 3 H+ + NADH + D-Glucarate  (cytosol)
   Genes: NZ_CP043808_1_1169361_1170830 or NZ_CP043808_1_118565_117198 or NZ_CP043808_1_1243230_1244666
   KEGG R02957; MetaNetX MNXR95753

31. UDPglucuronate beta-D-glucuronosyltransferase(acceptor-unspecific), EC 2.4.1.17
   UDPglucuronate + Estradiol ⇌ UDP + Estradiol-17beta 3-glucuronide  (cytosol)
   KEGG R03091; MetaNetX MNXR107942

32. 4-Trimethylammoniobutanal:NAD+ 1-oxidoreductase, EC 1.2.1.47
   H2O + NAD + 4-Trimethylammoniobutanal ⇌ 2 H+ + NADH + gamma-butyrobetaine  (cytosol)
   Genes: NZ_CP043808_1_1169352_1170788 or NZ_CP043808_1_118565_117186 or NZ_CP043808_1_1233613_1234986 or NZ_CP043808_1_1243239_1244684
   KEGG R03283; MetaNetX MNXR108074

33. (S)-Methylmalonate semialdehyde:NAD+ oxidoreductase, EC 1.2.1.3, 1.1.1.70
   H2O + NAD + 3-Oxo-2-methylpropanoate ⇌ 2 H+ + NADH + Methylmalonate  (cytosol)
   Genes: NZ_CP043808_1_1169361_1170830 or NZ_CP043808_1_118565_117198 or NZ_CP043808_1_1243230_1244666

34. N-Acetylputrescine:oxygen oxidoreductase(deaminating)(flavin-containing), EC 1.4.3.4, 1.4.3.9
   H2O + O2 + N-Acetylputrescine → H2O2 + NH3 + N4-Acetylaminobutanal  (cytosol)
   KEGG R04025; MetaNetX MNXR95900

35. N4-Acetylaminobutanal:NAD+ oxidoreductase, EC 1.2.1.3, 1.1.1.70
   H2O + NAD + N4-Acetylaminobutanal ⇌ 2 H+ + NADH + 4-Acetamidobutanoate  (cytosol)
   Genes: NZ_CP043808_1_1169361_1170830 or NZ_CP043808_1_118565_117198 or NZ_CP043808_1_1243230_1244666
   KEGG R05050; MetaNetX MNXR101805

36. Imidazole acetaldehyde:NAD+ oxidoreductase, EC 1.2.1.3, 1.1.1.70
   H2O + NAD + Imidazole acetaldehyde ⇌ 2 H+ + NADH + 4-Imidazoleacetate  (cytosol)
   Genes: NZ_CP043808_1_1169361_1170830 or NZ_CP043808_1_118565_117198 or NZ_CP043808_1_1243230_1244666
   KEGG R04065; MetaNetX MNXR95745

37. 4-(2-Aminoethyl)-1,2-benzenediol:oxygen oxidoreductase(deaminating)(flavin-containing), EC 1.4.3.4, 1.4.3.9
   H2O + O2 + Dopamine → H2O2 + NH3 + Protocatechuatealdehyde  (cytosol)
   KEGG R04300; MetaNetX MNXR94989

38. 3,4-Dihydroxyphenylacetaldehyde:NAD+ oxidoreductase, EC 1.2.1.5
   H2O + NAD + Protocatechuatealdehyde ⇌ 2 H+ + NADH + Homoprotocatechuate  (cytosol)
   Genes: NZ_CP043808_1_1169361_1170830 or NZ_CP043808_1_118433_117195 or NZ_CP043808_1_1233808_1234938 or NZ_CP043808_1_1243218_1244645
   KEGG R03300; MetaNetX MNXR94831

39. UDPglucuronate beta-D-glucuronosyltransferase(acceptor-unspecific), EC 2.4.1.17
   UDPglucuronate + Etiocholan-3alpha-ol-17-one ⇌ UDP + Etiocholan-3alpha-ol-17-one 3-glucuronide  (cytosol)
   KEGG R04352; MetaNetX MNXR108834

40. UDPglucuronate beta-D-glucuronosyltransferase(acceptor-unspecific), EC 2.4.1.17
   UDPglucuronate + 2-Methoxyestrone ⇌ UDP + 2-Methoxyestrone 3-glucuronide  (cytosol)
   KEGG R04353; MetaNetX MNXR108835

41. UDPglucuronate beta-D-glucuronosyltransferase(acceptor-unspecific), EC 2.4.1.17
   UDPglucuronate + 2-Methoxyestradiol-17beta ⇌ UDP + 2-Methoxy-estradiol-17beta 3-glucuronide  (cytosol)
   KEGG R04354; MetaNetX MNXR108836

42. N-Methylhistamine:oxygen oxidoreductase (deaminating) (copper-containing), EC 1.4.3.4, 1.4.3.9
   H2O + O2 + 3-Methylhistamine → H2O2 + NH3 + Methylimidazoleacetaldehyde  (cytosol)
   KEGG R04674; MetaNetX MNXR109037

43. UDPglucuronate beta-D-glucuronosyltransferase(acceptor-unspecific), EC 2.4.1.17
   UDPglucuronate + Estriol ⇌ UDP + 16-Glucuronide-estriol  (cytosol)
   KEGG R04683; MetaNetX MNXR109043

44. rxn03282, EC 1.1.1.1
   NAD + 5beta-Cholestane-3alpha,7alpha,26-triol ⇌ H+ + NADH + 3alpha,7alpha-Dihydroxy-5beta-cholestan-26-al  (cytosol)
   KEGG R04805; MetaNetX MNXR109129

45. 3alpha,7alpha-Dihydroxy-5beta-cholestan-26-al:NAD+ oxidoreductase, EC 1.2.1.3, 1.1.1.70
   H2O + NAD + 3alpha,7alpha-Dihydroxy-5beta-cholestan-26-al ⇌ 2 H+ + NADH + 3alpha,7alpha-Dihydroxy-5beta-cholestanate  (cytosol)
   Genes: NZ_CP043808_1_1169361_1170830 or NZ_CP043808_1_118565_117198 or NZ_CP043808_1_1243230_1244666
   KEGG R04506; MetaNetX MNXR108934

46. 3-Methoxytyramine:oxygen oxidoreductase (deaminating) (copper-containing), EC 1.4.3.4, 1.4.3.9
   H2O + O2 + 3-Methoxytyramine → H2O2 + NH3 + 3-Methoxy-4-hydroxyphenylacetaldehyde  (cytosol)
   KEGG R04890; MetaNetX MNXR94931

47. L-Normetanephrine:oxygen oxidoreductase (deaminating) (copper-containing), EC 1.4.3.4, 1.4.3.9
   H2O + O2 + L-Normetanephrine → H2O2 + NH3 + 3-Methoxy-4-hydroxyphenylglycolaldehyde  (cytosol)
   KEGG R04893; MetaNetX MNXR109198

48. 3-Methoxy-4-hydroxyphenylglycolaldehyde:NAD+ oxidoreductase, EC 1.2.1.5
   H2O + NAD + 3-Methoxy-4-hydroxyphenylglycolaldehyde ⇌ 2 H+ + NADH + Vanillylmandelic acid  (cytosol)
   Genes: NZ_CP043808_1_1169361_1170830 or NZ_CP043808_1_118565_117186 or NZ_CP043808_1_1243230_1244666
   KEGG R04891; MetaNetX MNXR109196

49. L-Metanephrine:oxygen oxidoreductase (deaminating) (flavin-containing), EC 1.4.3.4, 1.4.3.9
   H2O + O2 + L-Metanephrine → H2O2 + Methanamine + 3-Methoxy-4-hydroxyphenylglycolaldehyde  (cytosol)
   KEGG R04894; MetaNetX MNXR109199

50. 3-Hydroxykynurenamine:oxygen oxidoreductase(deaminating)(flavin-containing), EC 1.4.3.4, 1.4.3.9
   O2 + 3-Hydroxykynurenamine → H2O2 + NH3 + Quinoline-4,8-diol  (cytosol)
   KEGG R04907; MetaNetX MNXR94907

51. 5-Hydroxykynurenamine:oxygen oxidoreductase(deaminating)(flavin-containing), EC 1.4.3.4, 1.4.3.9
   O2 + 5-Hydroxykynurenamine → H2O2 + NH3 + Quinoline-4,6-diol  (cytosol)

52. Chloroacetaldehyde:NAD+ oxidoreductase, EC 1.2.1.3, 1.1.1.70
   H2O + NAD + 2-Chloroethanal ⇌ 2 H+ + NADH + Chloroacetic acid  (cytosol)
   Genes: NZ_CP043808_1_1169361_1170830 or NZ_CP043808_1_118565_117198 or NZ_CP043808_1_1243230_1244666
   KEGG R05286; MetaNetX MNXR109457

53. 3-Methylbutanol:NAD(P) oxidoreductase, EC 1.1.1.1
   NAD + Isoamyl alcohol ⇌ H+ + NADH + 3-Methylbutanal  (cytosol)
   MetaNetX MNXR95720

54. Aldehyde:NAD+ oxidoreductase, EC 1.2.1.3, 1.1.1.70
   H2O + NAD + Perillaldehyde ⇌ 2 H+ + NADH + Perillic acid  (cytosol)
   Genes: NZ_CP043808_1_1169361_1170830 or NZ_CP043808_1_118565_117198 or NZ_CP043808_1_1243230_1244666
   KEGG R06366; MetaNetX MNXR110183

55. 1-hydroxymethylnaphthalene:NAD+ oxidoreductase, EC 1.1.1.1
   NAD + 1-Naphthalenemethanol ⇌ H+ + NADH + 1-Naphthaldehyde  (cytosol)
   KEGG R06917; MetaNetX MNXR110642

56. (2-naphthyl)methanol:NAD+ oxidoreductase, EC 1.1.1.1
   NAD + (2-Naphthyl)methanol ⇌ H+ + NADH + 2-Naphthaldehyde  (cytosol)
   KEGG R06927; MetaNetX MNXR110652

57. Trichloroethanol:NAD+ oxidoreductase, EC 1.1.1.1
   H+ + NADH + Chloral hydrate → H2O + NAD + Trichloroethanol  (cytosol)
   KEGG R07105; MetaNetX MNXR110813

58. UDP-glucuronate beta-D-glucuronosyltransferase, EC 2.4.1.17
   UDPglucuronate + Trichloroethanol ⇌ UDP + Urochloralic acid  (cytosol)
   KEGG R07106; MetaNetX MNXR110814

59. 3'-Phosphoadenylylsulfate:phenol sulfotransferase, EC 2.8.2.1
   3-phosphoadenylylsulfate + Phenol → H+ + Adenosine 3-5-bisphosphate + Arylsulfate  (cytosol)
   KEGG R01242; MetaNetX MNXR106881

60. 1-octanal dehydrogenase (NAD+), EC 1.2.1.3, 1.1.1.70
   H2O + NAD + octanal ⇌ 2 H+ + NADH + octanoate  (cytosol)
   Genes: NZ_CP043808_1_1169361_1170830 or NZ_CP043808_1_118565_117198 or NZ_CP043808_1_1243230_1244666
   MetaNetX MNXR95760

61. fatty aldehyde dehydrogenase, EC 1.2.1.3, 1.1.1.70
   H2O + NAD + 1-Octanal ⇌ 2 H+ + NADH + octanoate  (cytosol)
   Genes: NZ_CP043808_1_1169361_1170830 or NZ_CP043808_1_118565_117198 or NZ_CP043808_1_1243230_1244666

62. rxn11787, EC 2.4.1.17
   UDPglucuronate + SN-38 ⇌ UDP + SN-38G  (cytosol)
   KEGG R08259; MetaNetX MNXR111814

63. rxn11789, EC 2.4.1.17
   UDPglucuronate + Codeine ⇌ UDP + Codeine-6-glucuronide  (cytosol)
   KEGG R08261; MetaNetX MNXR111816

64. rxn11790, EC 2.4.1.17
   UDPglucuronate + Morphine ⇌ UDP + Morphine-3-glucuronide  (cytosol)
   KEGG R08262; MetaNetX MNXR111817

65. rxn11791, EC 2.4.1.17
   UDPglucuronate + Morphine ⇌ UDP + Morphine-6-glucuronide  (cytosol)
   KEGG R08263; MetaNetX MNXR111818

66. alcophosphamide:NAD+ oxidoreductase, EC 1.1.1.1
   H+ + NADH + Aldophosphamide ⇌ NAD + Alcophosphamide  (cytosol)
   KEGG R08281; MetaNetX MNXR111836

67. 2-phenyl-1,3-propanediol monocarbamate:NAD+ oxidoreductase, EC 1.1.1.1
   NAD + 2-Phenyl-1,3-propanediol monocarbamate ⇌ H+ + NADH + 3-Carbamoyl-2-phenylpropionaldehyde  (cytosol)
   KEGG R08306; MetaNetX MNXR111858

68. 4-hydroxy-5-phenyltetrahydro-1,3-oxazin-2-one:NAD+ oxidoreductase, EC 1.1.1.1
   NAD + 4-Hydroxy-5-phenyltetrahydro-1,3-oxazin-2-one ⇌ H+ + NADH + 5-Phenyl-1,3-oxazinane-2,4-dione  (cytosol)
   KEGG R08310; MetaNetX MNXR111862

69. didemethylcitalopram:oxygen oxidoreductase(deaminating)(flavin-containing), EC 1.4.3.4, 1.4.3.9
   H2O + O2 + Didemethylcitalopram → H2O2 + NH3 + Citalopram aldehyde  (cytosol)
   KEGG R08348; MetaNetX MNXR97217

70. Citalopram:oxygen oxidoreductase(deaminating)(flavin-containing), EC 1.4.3.4, 1.4.3.9
   H2O + O2 + Citalopram → H2O2 + Citalopram aldehyde + (CH3)2NH  (cytosol)
   KEGG R08346; MetaNetX MNXR111897

71. Demethylcitalopram:oxygen oxidoreductase(deaminating)(flavin-containing), EC 1.4.3.4, 1.4.3.9
   H2O + O2 + Demethylcitalopram → H2O2 + Methanamine + Citalopram aldehyde  (cytosol)
   KEGG R08347; MetaNetX MNXR111898

72. UDPglucuronate beta-D-glucuronosyltransferase (acceptor-unspecific), EC 2.4.1.17
   UDPglucuronate + ROH ⇌ UDP + Glucuronide  (cytosol)
   KEGG R01383; MetaNetX MNXR106962

73. trans-3-Chloro-2-propene-1-ol:NAD+ oxidoreductase, EC 1.1.1.1
   NAD + trans-3-Chloro-2-propene-1-ol ⇌ H+ + NADH + 3-Chloroallyl aldehyde  (cytosol)
   KEGG R05233; MetaNetX MNXR109409

74. cis-3-Chloro-2-propene-1-ol:NAD+ oxidoreductase, EC 1.1.1.1
   NAD + cis-3-Chloro-2-propene-1-ol ⇌ H+ + NADH + cis-3-Chloroallyl aldehyde  (cytosol)
   KEGG R05234; MetaNetX MNXR109410

75. UDP-glucuronate glucuronohydrolase, EC 2.4.1.17
   H2O + UDPglucuronate → UDP + Glucuronate  (cytosol)
   KEGG R08615; MetaNetX MNXR105069

76. UDP-glucuronate glucuronohydrolase, EC 2.4.1.17
   H2O + UDPglucuronate → UDP + beta-D-Glucuronic acid  (cytosol)

77. R09426, EC 2.4.1.17
   UDPglucuronate + 4-(Methylnitrosamino)-1-(3-pyridyl)-1-butanol ⇌ UDP + 4-(Methylnitrosamino)-1-(3-pyridyl)-1-butanol glucuronide  (cytosol)

78. R09427, EC 2.4.1.17
   H+ + UDPglucuronate + 4-(Methylnitrosamino)-1-(3-pyridyl)-1-butanol ⇌ UDP + NNAL-N-glucuronide  (cytosol)

79. 3-Butyn-1-al:NAD+ oxidoreductase, EC 1.2.1.3, 1.1.1.70
   H2O + NAD + 3-Butyn-1-al ⇌ 2 H+ + NADH + 3-Butynoate  (cytosol)
   Genes: NZ_CP043808_1_1169361_1170830 or NZ_CP043808_1_118565_117198 or NZ_CP043808_1_1243230_1244666

Genes: NZ_CP043808_1_1073696_1075090, NZ_CP043808_1_1169361_1170830, NZ_CP043808_1_118565_117198, NZ_CP043808_1_1233613_1234986, NZ_CP043808_1_1243230_1244666, NZ_CP043808_1_118565_117186, NZ_CP043808_1_1669640_1670455, NZ_CP043808_1_2818949_2818134, NZ_CP043808_1_1169352_1170788, NZ_CP043808_1_1243239_1244684, NZ_CP043808_1_118433_117195, NZ_CP043808_1_1233808_1234938, NZ_CP043808_1_1243218_1244645

Subsystem: serotonin degradation